Galactose metabolism in Dielma fastidiosa (metagenomic species pangenome msp_1264c)
Subsystem of Gut microbiome atlas model msp_1264c, a genome-scale metabolic model of Dielma fastidiosa (metagenomic species pangenome msp_1264c). It holds 7 reactions.
The model file names no subsystems; reactions are grouped by the subsystem or pathway that their identifiers have in BiGG, VMH, KEGG or MetaCyc, so a group may be only a fragment of its pathway.

1. UDPglucose 4-epimerase, EC 5.1.3.2
   UDP-glucose ⇌ UDP-galactose  (cytosol)

2. UDPglucose:alpha-D-galactose-1-phosphate uridylyltransferase, EC 2.7.7.12
   UDP-glucose + D-Galactose 1-phosphate ⇌ UDP-galactose + Glucose-1-phosphate  (cytosol)

3. D-Galactose 6-phosphate ketol-isomerase, EC 5.3.1.26
   6-Phospho-D-galactose ⇌ D-Tagatose 6-phosphate  (cytosol)

4. ATP:D-tagatose-6-phosphate 1-phosphotransferase, EC 2.7.1.11, 2.7.1.144, 2.7.1.145, 2.7.1.56
   ATP + D-Tagatose 6-phosphate → ADP + D-Tagatose 1,6-biphosphate  (cytosol)

5. Protein-N(pai)-phosphohistidine:sugar N(pai)-phosphotransferase, EC 2.7.1.69
   H+ + Dulcose + Protein N-pros-phosphohistidine → Galactitol 1-phosphate + Protein histidine  (cytosol)

6. Protein-N(pai)-phosphohistidine:N-Acetyl-D-galactosamine, EC 2.7.1.69
   H+ + N-Acetyl-D-chondrosamine + Protein N-pros-phosphohistidine → N-Acetyl-D-galactosamine 6-phosphate + Protein histidine  (cytosol)

7. Protein-N(pai)-phosphohistidine:D-Galactosamine, EC 2.7.1.69
   H+ + D-Chondrosamine + Protein N-pros-phosphohistidine → D-Galactosamine 6-phosphate + Protein histidine  (cytosol)